One subsystem of AGORA2 Pseudomonas stutzeri XLDN R, a genome-scale metabolic model of Pseudomonas stutzeri XLDN R, version 2.01: 17 reactions and 26 genes.
Reactions are grouped by the subsystem they have in other AGORA2 strains.

reaction | equation | compartment | EC | gene rule | PMID
aldehyde dehydrogenase (aminoacetaldehyde, nad[c]) | Aminoacetaldehyde + H2O + NAD+ ⇌ Glycine + 2 H+ + NADH | cytoplasm | 1.2.1.3 | A598_RS0110350 or A598_RS0117390 or A598_RS0118005 or A598_RS0102160 | -
Acetyl-CoA:carbon-dioxide ligase (ADP-forming) | Acetyl-CoA + Carboxybiotin-carboxyl-carrier protein → Holocarboxylase (biotin covalent bound to Lys residue of apoC) + Malonyl-CoA | cytoplasm | 6.4.1.2 | A598_RS0112095 and A598_RS0106015 | -
acetate kinase | Acetate + ATP ⇌ Acetyl phosphate + ADP | cytoplasm | 2.7.2.1 | A598_RS0104405 | -
phosphotransacetylase | Acetyl-CoA + phosphate ⇌ Acetyl phosphate + CoA | cytoplasm | 2.3.1.8 | A598_RS0104410 | -
2-Oxogluterate synthase | CO2 + NADH + Succinyl-CoA → 2-Oxoglutarate + CoA + NAD+ | cytoplasm | 1.2.4.2, 1.8.1.4, 2.3.1.61 | A598_RS0111785 or A598_RS0111795 or A598_RS0111790 | -
alcohol dehydrogenase (glycerol) | D-Glyceraldehyde + H+ + NADH ⇌ Glycerol + NAD+ | cytoplasm | 1.1.1.1 | A598_RS0121250 or A598_RS0107485 or A598_RS0108415 or A598_RS0118965 or A598_RS0109365 or A598_RS0101310 or A598_RS0110385 | -
L-Lactate dehydrogenase, irreversible | 2 Ferricytochrome c + L-lactate → 2 Ferrocytochrome C + 2 H+ + Pyruvate | cytoplasm | - | A598_RS0103930 or A598_RS0103345 | -
D-Lactate Dehydrogenase | D-lactate + NAD+ ⇌ H+ + NADH + Pyruvate | cytoplasm | 1.1.1.28 | A598_RS0117155 | -
pyruvate oxidase | H+ + O2 + phosphate + Pyruvate → Acetyl phosphate + CO2 + Hydrogen peroxide | cytoplasm | 1.2.3.3 | A598_RS0105485 | -
L-Lactate dehydrogenase (ubiquinone) | L-lactate + Ubiquinone-8 → Pyruvate + Ubiquinol-8 | cytoplasm | 1.1.2.3 | A598_RS0103345 or A598_RS0103930 | -
L-Lactate dehydrogenase (menaquinone) | L-lactate + Menaquinone 8 → Menaquinol 8 + Pyruvate | cytoplasm | 1.1.2.3 | A598_RS0103345 or A598_RS0103930 | -
Malic Enzyme (NADP) | L-malate + NADP+ → CO2 + NADPH + Pyruvate | cytoplasm | 1.1.1.40 | A598_RS0103555 | -
phosphoenolpyruvate carboxylase, reversible | H+ + Oxaloacetate + phosphate ⇌ CO2 + H2O + Phosphoenolpyruvate | cytoplasm | 4.1.1.31 | A598_RS0118155 | -
D-Lactate dehydrogenase irreversible | 2 Ferricytochrome c + D-lactate → 2 Ferrocytochrome C + 2 H+ + Pyruvate | cytoplasm | 1.1.2.4, 1.1.2.5 | A598_RS0117155 | -
Hydroxyacylglutathione Hydrolase | H2O + (R)-S-lactoylglutathionate(1-) → Reduced glutathione + H+ + D-lactate | cytoplasm | 3.1.2.6 | A598_RS0118595 | -
Lactoylglutathione Lyase | Reduced glutathione + methylglyoxal → (R)-S-lactoylglutathionate(1-) | cytoplasm | 4.4.1.5 | A598_RS0104035 | -
D-lactate dehydrogenase | D-lactate + Ubiquinone-8 → Pyruvate + Ubiquinol-8 | cytoplasm | 1.1.2.4 | A598_RS0117155 | -

Genes: A598_RS0110350, A598_RS0117390, A598_RS0118005, A598_RS0102160, A598_RS0112095, A598_RS0106015, A598_RS0104405, A598_RS0111785, A598_RS0111795, A598_RS0111790, A598_RS0121250, A598_RS0107485, A598_RS0108415, A598_RS0118965, A598_RS0109365, A598_RS0101310, A598_RS0110385, A598_RS0117155, A598_RS0118595, A598_RS0104035, A598_RS0103930, A598_RS0103345, A598_RS0103555, A598_RS0118155, A598_RS0104410, A598_RS0105485

Subsystem: Pyruvate metabolism